Novobiocin biosynthesis - Bacillus cereus F837/76
KEGG pathway bcf00401
Organism: Bacillus cereus F837/76 (Prokaryotes > Bacteria > Bacilli > Bacillus)
Genes are placed on KEGG's reference pathway by orthology. The organism may not use every step.
Class: Metabolism > Biosynthesis of other secondary metabolites

Reactions:
- L-Tyrosine <=> 3-(4-Hydroxyphenyl)pyruvate. L-Tyrosine + 2-Oxoglutarate <=> 3-(4-Hydroxyphenyl)pyruvate + L-Glutamate (R00734, EC 2.6.1.1, 2.6.1.9). Catalysed by aspartate aminotransferase: bcf_07820; histidinol-phosphate aminotransferase: bcf_07685, bcf_14420.
- Prephenate => 3-(4-Hydroxyphenyl)pyruvate. Prephenate + NAD+ <=> 3-(4-Hydroxyphenyl)pyruvate + CO2 + NADH + H+ (R01728, EC 1.3.1.12). Catalysed by prephenate dehydrogenase: bcf_14415.
